One subsystem of iCN718 strain model 470.1869, a genome-scale metabolic model of Acinetobacter baumannii strain 470.1869: 15 reactions and 41 genes.

reaction | equation | compartment | EC | gene rule | PMID
Butanol synthase | Butanal C4H8O + H+ + NADH <-> 1-Butanol + NAD+ | cytosol | 1.1.1, 1.1.1.- | ABAYE0043 or ABAYE0109 or ABAYE0479 or ABAYE1356 or ABAYE2589 or ABAYE2607 or ABAYE2613 or ABAYE2618 or ABAYE2845 or ABAYE3187 or ABAYE3378 | -
Aminobutyraldehyde dehydrogenase | 4-Aminobutanal + H2O + NAD+ -> 4-Aminobutanoate + 2 H+ + NADH | cytosol | 1.2.1.-, 1.2.1.19, 1.2.1.3 | ABAYE1028 or ABAYE1460 or ABAYE2837 | -
4-aminobutyrate transaminase | 4-Aminobutanoate + 2-Oxoglutarate <-> L-Glutamate + Succinic semialdehyde | cytosol | 2.6.1.19 | ABAYE0209 | -
Succinate-semialdehyde dehydrogenase (NAD) | H2O + NAD+ + Succinic semialdehyde -> 2 H+ + NADH + Succinate | cytosol | 1.2.1.16, 1.2.1.24 | gabD [ABAYE0210] or gabD [ABAYE2958] | -
3-oxoacid CoA-transferase (Succinyl-CoA: acetoacetate) | Acetoacetate + Succinyl-CoA <-> Acetoacetyl-CoA + Succinate | cytosol | 2.8.3.5 | ABAYE1913 and ABAYE1914 | -
3-hydroxyacyl-CoA dehydrogenase (acetoacetyl-CoA) | Acetoacetyl-CoA + H+ + NADH <-> (S)-3-Hydroxybutanoyl-CoA + NAD+ | cytosol | 1.1.1.35 | ABAYE1411 or ABAYE2460 or ABAYE3470 | -
3-Hydroxybutanoyl-CoA:NADP+ oxidoreductase | Acetoacetyl-CoA + H+ + NADPH <-> (S)-3-Hydroxybutanoyl-CoA + NADP+ | cytosol | 1.1.1.157, 1.1.1.35 | ABAYE2306 or ABAYE2368 | -
3 hydroxyacyl CoA dehydratase  3 hydroxybutanoyl CoA | (S)-3-Hydroxybutanoyl-CoA <-> (R)-3-Hydroxybutyryl-CoA | cytosol | - | ABAYE0628 or ABAYE3470 | -
Succinate-semialdehyde dehydrogenase (NADP) | H2O + NADP+ + Succinic semialdehyde -> 2 H+ + NADPH + Succinate | cytosol | 1.2.1.16, 1.2.1.79 | gabD [ABAYE0210] or gabD [ABAYE2958] | -
3-HYDROXYBUTYRATE-DEHYDROGENASE-RXN | (R)-3-Hydroxybutanoate + NAD+ <-> Acetoacetate + H+ + NADH | cytosol | 1.1.1.30 | ABAYE1909 | -
R R  butanediol dehydrogenase | R R 2 3 Butanediol C4H10O2 + NAD+ <-> R Acetoin C4H8O2 + H+ + NADH | cytosol | 1.1.1.4 | ABAYE1943 | -
Acetoin dehydrogenase | R Acetoin C4H8O2 + NAD+ -> Diacetyl C4H6O2 + H+ + NADH | cytosol | 1.1.1.303 | ABAYE1944 | -
Acetoin dehydrogenase | R Acetoin C4H8O2 + NADP+ -> Diacetyl C4H6O2 + H+ + NADPH | cytosol | - | ABAYE1944 | -
Malate decarboxylating oxidoreductase (decarboxylating) | D-Malate + NAD+ -> CO2 + NADH + Pyruvate | cytosol | 1.1.1.83 | ABAYE2964 | -
HMGL_2 | Hydroxymethylglutaryl CoA C27H39N7O20P3S -> Acetoacetate + Acetyl-CoA + H+ | cytosol | - | ABAYE0482 or ABAYE0915 or ABAYE2065 or ABAYE2290 or ABAYE2304 or ABAYE2311 or ABAYE2369 or ABAYE2370 or ABAYE2628 or ABAYE2852 or ABAYE3186 or ABAYE3470 or ABAYE3763 or ABAYE3764 | -

Genes: ABAYE1411, ABAYE2460, ABAYE3470, ABAYE0043, ABAYE0109, ABAYE0479, ABAYE1356, ABAYE2589, ABAYE2607, ABAYE2613, ABAYE2618, ABAYE2845, ABAYE3187, ABAYE3378, gabD, ABAYE0209, ABAYE1028, ABAYE1460, ABAYE2837, ABAYE2306, ABAYE2368, ABAYE1909, ABAYE1943, ABAYE1944, ABAYE2964, ABAYE1913, ABAYE1914, ABAYE0628, ABAYE0482, ABAYE0915, ABAYE2065, ABAYE2290, ABAYE2304, ABAYE2311, ABAYE2369, ABAYE2370, ABAYE2628, ABAYE2852, ABAYE3186, ABAYE3763, ABAYE3764

Subsystem: Butanoate metabolism